Glycerolipid metabolism in Ilumatobacter coccineus YM16-304
Subsystem of KBase model GCF_000348785.1, a genome-scale metabolic model of Ilumatobacter coccineus YM16-304. It holds 3 reactions and 10 genes.
The model file names no subsystems; reactions are grouped by the subsystem or pathway that their identifiers have in BiGG, VMH, KEGG or MetaCyc, so a group may be only a fragment of its pathway.

- ATP + Glycerol <-> ADP + H+ + Glycerol-3-phosphate in the cytosol. ATP:glycerol 3-phosphotransferase (EC 2.7.1.30), encoded by YM304_RS09515 and YM304_RS09610. KEGG R00847.
- NAD + Glycerol <-> NADH + H+ + D-Glyceraldehyde in the cytosol. Glycerol:NAD+ oxidoreductase (EC 1.1.1.-, 1.1.1.1, 1.1.1.21), encoded by YM304_RS01540 and YM304_RS17550 and YM304_RS08550 and YM304_RS08855 and YM304_RS17570. KEGG R01036.
- H2O + NAD + D-Glyceraldehyde -> NADH + 2 H+ + Glycerate in the cytosol. D-Glyceraldehyde:NAD+ oxidoreductase (EC 1.2.1.3), encoded by YM304_RS15850 and YM304_RS20220 and YM304_RS15375. KEGG R01752.